filtered-Reactions.tbl (DriesClose/Validation-PaRMMoSaHN): hydrogen production III
Organism: an organism or community that the file does not name
5 reactions and 2 genes.

reaction | equation | compartment | EC | gene rule | PMID
rxn05759_c0: hydrogen:ferredoxin oxidoreductase | 2 H+ + 2 Reducedferredoxin → 2 Oxidizedferredoxin + H2 | cytosol | 1.12.7.2 | EGBHEG_02485 and EGBHEG_02490 | -
rxn90057_c0: ferredoxin hydrogenase (chemiosmosis) | 4 H+ [cytosol] + 2 Reducedferredoxin [cytosol] ⇌ 2 H+ [extracellular space] + 2 Oxidizedferredoxin [cytosol] + H2 [cytosol] | several | 1.12.7.2 | EGBHEG_02485 and EGBHEG_02490 | -
rxn08734_c0: hydrogenase (ubiquinone-8: 2 protons) (periplasm) | 2 H+ [cytosol] + H2 [cytosol] + Ubiquinone-8 [cytosol] → 2 H+ [extracellular space] + Ubiquinol-8 [cytosol] | several | 1.12.7.2 | EGBHEG_02485 and EGBHEG_02490 | -
rxn08735_c0: Hydrogenase (menaquinone8: 2 protons) (periplasm) | 2 H+ [cytosol] + H2 [cytosol] + Menaquinone 8 [cytosol] → 2 H+ [extracellular space] + Menaquinol 8 [cytosol] | several | 1.12.7.2 | EGBHEG_02485 and EGBHEG_02490 | -
rxn08736_c0: Hydrogenase (Demethylmenaquinone-8: 2 protons) (periplasm) | 2 H+ [cytosol] + H2 [cytosol] + 2-Demethylmenaquinone 8 [cytosol] → 2 H+ [extracellular space] + 2-Demethylmenaquinol 8 [cytosol] | several | 1.12.7.2 | EGBHEG_02485 and EGBHEG_02490 | -